Pathway: Riboflavin metabolism - Wolbachia endosymbiont of Ceratosolen solmsi
KEGG pathway weno00740
Organism: Wolbachia endosymbiont of Ceratosolen solmsi (Prokaryotes > Bacteria > Alphaproteobacteria > Wolbachia)
The steps and any description are KEGG's general ones. This genome's genes are matched to them by orthology.
Only part of this genome's gene assignments is listed here.
Class: Metabolism > Metabolism of cofactors and vitamins

Reactions
  2,5-Diamino-6-(5-phospho-D-ribosylamino)pyrimidin-4(3H)-one => 5-Amino-6-(5'-phosphoribosylamino)uracil. 2,5-Diamino-6-(5-phospho-D-ribosylamino)pyrimidin-4(3H)-one + H2O <=> 5-Amino-6-(5'-phosphoribosylamino)uracil + Ammonia (R03459, EC 3.5.4.26). Catalysed by diaminohydroxyphosphoribosylaminopyrimidine deaminase / 5-amino-6-(5-phosphoribosylamino)uracil reductase: ribD (HUB95_02160).
  5-Amino-6-(5'-phosphoribosylamino)uracil => 5-Amino-6-(5'-phospho-D-ribitylamino)uracil. 5-Amino-6-(5'-phospho-D-ribitylamino)uracil + NADP+ <=> 5-Amino-6-(5'-phosphoribosylamino)uracil + NADPH + H+ (R03458, EC 1.1.1.193). Catalysed by diaminohydroxyphosphoribosylaminopyrimidine deaminase / 5-amino-6-(5-phosphoribosylamino)uracil reductase: ribD.
  D-Ribulose 5-phosphate => L-3,4-Dihydroxybutan-2-one 4-phosphate. D-Ribulose 5-phosphate <=> L-3,4-Dihydroxybutan-2-one 4-phosphate + Formate (R07281, EC 4.1.99.12). Catalysed by 3,4-dihydroxy 2-butanone 4-phosphate synthase: ribB (HUB95_02425).
